Lactobacillus plantarum strain FlyG11.1.2 (Tjmoutinho/Lactobacillus): Pentose phosphate pathway
Organism: Lactiplantibacillus plantarum
16 reactions and 24 genes.
The model file names no subsystems; reactions are grouped by the subsystem or pathway that their identifiers have in BiGG, VMH, KEGG or MetaCyc, so a group may be only a fragment of its pathway.

- NAD + beta-D-Glucose <-> NADH + H+ + Gluconolactone in the cytosol. beta-D-Glucose:NAD+ 1-oxoreductase (EC 1.1.1.118, 1.1.1.47), encoded by 1590_._614_._peg_._482 or 1590_._614_._peg_._482.
- NADP + beta-D-Glucose <-> NADPH + H+ + Gluconolactone in the cytosol. beta-D-Glucose:NADP+ 1-oxoreductase (EC 1.1.1.119, 1.1.1.47), encoded by 1590_._614_._peg_._482 or 1590_._614_._peg_._482.
- ATP + D-Ribose <-> ADP + H+ + ribose-5-phosphate in the cytosol. ATP:D-ribose 5-phosphotransferase (EC 2.7.1.15), encoded by 1590_._614_._peg_._1745 or 1590_._614_._peg_._3197.
- ATP + ribose-5-phosphate <-> AMP + H+ + PRPP in the cytosol. ATP:D-ribose-5-phosphate diphosphotransferase (EC 2.7.6.1), encoded by 1590_._614_._peg_._1665 or 1590_._614_._peg_._1931.
- Glyceraldehyde3-phosphate + Sedoheptulose7-phosphate <-> ribose-5-phosphate + D-Xylulose5-phosphate in the cytosol. Sedoheptulose-7-phosphate:D-glyceraldehyde-3-phosphate glycolaldehyde transferase (EC 2.2.1.1), encoded by 1590_._614_._peg_._1234 or 1590_._614_._peg_._2214 or 1590_._614_._peg_._3391.
- Ribose 1-phosphate <-> ribose-5-phosphate in the cytosol. D-Ribose 1,5-phosphomutase (EC 5.4.2.2, 5.4.2.7), encoded by 1590_._614_._peg_._3252 or 1590_._614_._peg_._3280.
- D-Ribulose5-phosphate <-> D-Xylulose5-phosphate in the cytosol. D-Ribulose-5-phosphate 3-epimerase (EC 5.1.3.1), encoded by 1590_._614_._peg_._297 or 1590_._614_._peg_._655.
- Phosphate + D-Xylulose5-phosphate -> H2O + Glyceraldehyde3-phosphate + Acetylphosphate in the cytosol. D-Xylulose 5-phosphate D-glyceraldehyde-3-phosphate-lyase (adding phosphate; acetyl-phosphate-forming) (EC 4.1.2.22, 4.1.2.9), encoded by 1590_._614_._peg_._3021 or 1590_._614_._peg_._3405.
- 2-Keto-3-deoxy-6-phosphogluconate <-> Pyruvate + Glyceraldehyde3-phosphate in the cytosol. 2-dehydro-3-deoxy-D-gluconate-6-phosphate D-glyceraldehyde-3-phosphate-lyase (EC 4.1.2.-, 4.1.2.14), encoded by 1590_._614_._peg_._1007 and 1590_._614_._peg_._1007.
- Glyceraldehyde3-phosphate + Sedoheptulose7-phosphate <-> D-fructose-6-phosphate + D-Erythrose4-phosphate in the cytosol. sedoheptulose-7-phosphate:D-glyceraldehyde-3-phosphate glyceronetransferase (EC 2.2.1.2), encoded by 1590_._614_._peg_._3392 or 1590_._614_._peg_._3393.
- ATP + 2-keto-3-deoxygluconate <-> ADP + H+ + 2-Keto-3-deoxy-6-phosphogluconate in the cytosol. ATP:2-dehydro-3-deoxy-D-gluconate 6-phosphotransferase (EC 2.7.1.178, 2.7.1.45), encoded by 1590_._614_._peg_._1642.
- ADP + H+ + deoxyribose-5-phosphate <-> ATP + Thyminose in the cytosol. Deoxyribokinase (EC 2.7.1.15), encoded by 1590_._614_._peg_._1745 or 1590_._614_._peg_._3197.
- ATP + GLCN <-> ADP + H+ + 6-Phospho-D-gluconate in the cytosol. ATP:D-Gluconate 6-phosphotransferase (EC 2.7.1.12), encoded by (1590_._614_._peg_._1123 or 1590_._614_._peg_._1124) or (1590_._614_._peg_._1123 or 1590_._614_._peg_._1124).
- NADP + 6-Phospho-D-gluconate -> NADPH + CO2 + D-Ribulose5-phosphate in the cytosol. 6-Phospho-D-gluconate:NADP+ 2-oxidoreductase (decarboxylating) (EC 1.1.1.351, 1.1.1.44), encoded by 1590_._614_._peg_._1122 or 1590_._614_._peg_._867.
- NADP + beta-D-Glucose 6-phosphate <-> NADPH + H+ + 6-phospho-D-glucono-1-5-lactone in the cytosol. beta-D-Glucose-6-phosphate:NADP+ 1-oxoreductase (EC 1.1.1.49), encoded by 1590_._614_._peg_._3040.
- H2O + 6-phospho-D-glucono-1-5-lactone -> H+ + 6-Phospho-D-gluconate in the cytosol. 6-Phospho-D-glucono-1,5-lactone lactonohydrolase (EC 3.1.1.31), encoded by 1590_._614_._peg_._1711.

Genes: 1590_._614_._peg_._482, 1590_._614_._peg_._1007, 1590_._614_._peg_._1745, 1590_._614_._peg_._3197, 1590_._614_._peg_._1642, 1590_._614_._peg_._297, 1590_._614_._peg_._655, 1590_._614_._peg_._1711, 1590_._614_._peg_._3392, 1590_._614_._peg_._3393, 1590_._614_._peg_._1665, 1590_._614_._peg_._1931, 1590_._614_._peg_._1122, 1590_._614_._peg_._867, 1590_._614_._peg_._3021, 1590_._614_._peg_._3405, 1590_._614_._peg_._1234, 1590_._614_._peg_._2214, 1590_._614_._peg_._3391, 1590_._614_._peg_._1123, 1590_._614_._peg_._1124, 1590_._614_._peg_._3040, 1590_._614_._peg_._3252, 1590_._614_._peg_._3280